Path2Models BMID000000141779: Nicotinate and nicotinamide metabolism
Organism: Streptococcus pyogenes serotype M28 (strain MGAS6180)
20 reactions and 18 genes.
The model assigns no subsystems; reactions are grouped by the KEGG pathway of their KEGG reaction, so a group may be only a fragment of its pathway. Arrows are two-way because the pipeline did not curate directions.

reaction | equation | compartment | EC | gene rule | PMID
MNXR55085_i: L-aspartate:oxygen oxidoreductase | H(+) + hydrogen peroxide + Iminoaspartate <=> dioxygen + L-aspartate(1-) | intracellular | 1.4.3.16 | - | -
MNXR55871_i: glycerone phosphate:iminosuccinate alkyltransferase (cyclizing) | Iminoaspartate + glycerone phosphate <=> 2 H2O + quinolinate(2-) + phosphate | intracellular | 2.5.1.72 | - | -
MNXR55770_i: Nicotinate-nucleotide:pyrophosphate phosphoribosyltransferase (carboxylating) | 2 H(+) + 5-phosphoribosyl diphosphate + quinolinate(2-) <=> diphosphate(3-) + CO(2) + nicotinate beta-D-ribonucleotide | intracellular | 2.4.2.19 | M28_Spy0168 or MetaCyc_GHAD_215_MONOMER | -
MNXR3870_i: Nicotinate D-ribonucleotide phosphohydrolase | nicotinate beta-D-ribonucleotide + H2O <=> beta-D-ribosylnicotinate + phosphate | intracellular | 3.1.3.5 | M28_Spy0658 | -
MNXR3856_i: Nicotinate D-ribonucleoside:orthophosphate ribosyltransferase | H(+) + nicotinate + alpha-D-ribose 1-phosphate(2-) <=> beta-D-ribosylnicotinate + phosphate | intracellular | 2.4.2.1 | M28_Spy0678 or M28_Spy0679 | -
MNXR3836_i: ATP:nicotinamide-nucleotide adenylyltransferase | H(+) + nicotinate beta-D-ribonucleotide + ATP <=> diphosphate(3-) + deamido-NAD(2-) | intracellular | 2.7.7.1, 2.7.7.18 | M28_Spy0255 or MetaCyc_GHAD_308_MONOMER | -
MNXR3769_i: deamido-NAD+:ammonia ligase (AMP-forming) | H(+) + diphosphate(3-) + AMP + NAD(+) <=> NH4(+) + ATP + deamido-NAD(2-) | intracellular | 6.3.1.5, 6.3.5.1 | M28_Spy1398 or MetaCyc_GHAD_1463_MONOMER | -
MNXR33034_i: Deamido-NAD+:L-glutamine amido-ligase (AMP-forming) | H2O + ATP + deamido-NAD(2-) + L-glutamine zwitterion <=> H(+) + diphosphate(3-) + AMP + NAD(+) + L-glutamate | intracellular | 6.3.1.5, 6.3.5.1 | M28_Spy1398 or MetaCyc_GHAD_1463_MONOMER | -
MNXR3827_i: ATP:nicotinamide-nucleotide adenylyltransferase | H(+) + ATP + beta-nicotinamide D-ribonucleotide <=> diphosphate(3-) + NAD(+) | intracellular | 2.7.7.1, 2.7.7.18 | M28_Spy0255 | -
MNXR3759_i: ATP:NAD+ 2'-phosphotransferase | H(+) + NADP(+) + ADP <=> ATP + NAD(+) | intracellular | 2.7.1.23 | M28_Spy0824 or MetaCyc_GHAD_880_MONOMER | -
MNXR3771_i: NADPH:NAD+ oxidoreductase | NADPH + NAD(+) <=> NADH(2-) + NADP(+) | intracellular | 1.6.1.1, 1.6.1.2 | M28_Spy0824 | -
MNXR3767_i: NADP+ 2'-phosphohydrolase | H2O + NADP(+) <=> NAD(+) + phosphate | intracellular | 3.1.3.- | MetaCyc_GHAD_1658_MONOMER | -
MNXR3745_i: NAD+ phosphohydrolase | H2O + NAD(+) <=> 2 H(+) + AMP + beta-nicotinamide D-ribonucleotide | intracellular | 3.6.1.22, 3.6.1.9, 6.5.1.2 | - | -
MNXR15016_i: Nicotinamide ribonucleotide phosphohydrolase | H2O + beta-nicotinamide D-ribonucleotide <=> beta-nicotinamide D-riboside + phosphate | intracellular | 3.1.3.5 | M28_Spy0658 or MetaCyc_GHAD_711_MONOMER | -
MNXR4360_i: N-Ribosylnicotinamide:orthophosphate ribosyltransferase | H(+) + nicotinamide + alpha-D-ribose 1-phosphate(2-) <=> beta-nicotinamide D-riboside + phosphate | intracellular | 2.4.2.1 | M28_Spy0678 or M28_Spy0679 | -
MNXR55768_i: Nicotinamide D-ribonucleotide phosphoribohydrolase | H2O + beta-nicotinamide D-ribonucleotide <=> H(+) + nicotinamide + D-ribose 5-phosphate | intracellular | 3.2.2.14 | - | -
MNXR3760_i: NAD nucleosidase, mitochondrial | H2O + NAD(+) <=> H(+) + nicotinamide + ADP-D-ribose | intracellular | 3.2.2.5, 3.2.2.6, 3.5.1.- | MetaCyc_GHAD_184_MONOMER | -
MNXR3835_i: Nicotinamide amidohydrolase | H2O + nicotinamide <=> NH4(+) + nicotinate | intracellular | 3.5.1.19 | MetaCyc_GHAD_1566_MONOMER | -
MNXR55749_i: Nicotinate D-ribonucleotide:diphosphate phosphoribosyltransferase | H(+) + nicotinate + 5-phosphoribosyl diphosphate <=> diphosphate(3-) + nicotinate beta-D-ribonucleotide | intracellular | 2.4.2.11 | M28_Spy1399 or MetaCyc_GHAD_1464_MONOMER | -
MNXR3828_i: Nicotinamide-D-ribonucleotide amidohydrolase | H2O + beta-nicotinamide D-ribonucleotide <=> NH4(+) + nicotinate beta-D-ribonucleotide | intracellular | 3.5.1.42 | MetaCyc_GHAD_1859_MONOMER | -

Genes: M28_Spy0168, MetaCyc_GHAD_215_MONOMER, M28_Spy0658, M28_Spy0678, M28_Spy0679, M28_Spy0255, MetaCyc_GHAD_308_MONOMER, M28_Spy1398, MetaCyc_GHAD_1463_MONOMER, M28_Spy1399, MetaCyc_GHAD_1464_MONOMER, MetaCyc_GHAD_711_MONOMER, M28_Spy0824, MetaCyc_GHAD_880_MONOMER, MetaCyc_GHAD_1658_MONOMER, MetaCyc_GHAD_1859_MONOMER, MetaCyc_GHAD_184_MONOMER, MetaCyc_GHAD_1566_MONOMER